pyruvate fermentation to propanoate II (acrylate pathway) in an organism or community that the file does not name
Subsystem of ecoli_k12 (kshitijtandon/fisabio-gapseq-workshop), a genome-scale metabolic model of an organism or community that the file does not name. It holds 3 reactions and 1 gene.

1. lactoyl-CoA:propanoate CoA-transferase, EC 2.8.3.1
   Propionate + Lactoyl-CoA <-> H+ + L-Lactate + Propionyl-CoA  (cytosol)
   Genes: NP_416209.1

2. Acetyl-CoA:propanoate CoA-transferase, EC 2.8.3.1
   Acetyl-CoA + Propionate <-> Acetate + Propionyl-CoA  (cytosol)
   Genes: NP_416209.1

3. rxn03798, EC 2.8.3.1
   Acetate + Lactoyl-CoA <-> H+ + L-Lactate + Acetyl-CoA  (cytosol)
   Genes: NP_416209.1